One subsystem of Gut microbiome atlas model msp_0390, a genome-scale metabolic model of Bacteroides sp. CAG:1076 (metagenomic species pangenome msp_0390): 70 reactions.
The model file names no subsystems; reactions are grouped by the subsystem or pathway that their identifiers have in BiGG, VMH, KEGG or MetaCyc, so a group may be only a fragment of its pathway.

reaction | equation | compartment | EC | gene rule | PMID
ATP phosphohydrolase (protein-secreting) | H2O + ATP => ADP + Phosphate + H+ | cytosol | 3.6.1.3, 3.6.1.5, 3.6.1.8, 3.6.1.15, 3.6.3.1, 3.6.3.2, 3.6.3.3, 3.6.3.4, 3.6.3.5, 3.6.3.6, 3.6.3.7, 3.6.3.8, 3.6.3.9, 3.6.3.10, 3.6.3.11, 3.6.3.12, 3.6.3.14, 3.6.3.15, 3.6.3.16, 3.6.3.17, 3.6.3.18, 3.6.3.19, 3.6.3.20, 3.6.3.21, 3.6.3.22, 3.6.3.23, 3.6.3.24, 3.6.3.25, 3.6.3.26, 3.6.3.27, 3.6.3.28, 3.6.3.29, 3.6.3.30, 3.6.3.31, 3.6.3.32, 3.6.3.33, 3.6.3.34, 3.6.3.35, 3.6.3.36, 3.6.3.37, 3.6.3.38, 3.6.3.39, 3.6.3.40, 3.6.3.41, 3.6.3.42, 3.6.3.43, 3.6.3.44, 3.6.3.46, 3.6.3.47, 3.6.3.48, 3.6.3.49, 3.6.3.50, 3.6.3.51, 3.6.3.52, 3.6.3.53, 3.6.4.1, 3.6.4.2, 3.6.4.3, 3.6.4.4, 3.6.4.5, 3.6.4.6, 3.6.4.7, 3.6.4.8, 3.6.4.9, 3.6.4.10, 3.6.4.11, 3.6.1.- | - | -
ATP pyrophosphohydrolase | H2O + ATP => PPi + AMP | cytosol | 3.6.1.8 | - | -
ATP pyrophosphate-lyase (cyclizing) | ATP => PPi + cAMP | cytosol | 4.6.1.1 | - | -
Adenosine 3',5'-phosphate 5'-nucleotidohydrolase | H2O + cAMP => AMP | cytosol | 3.1.4.17 | - | -
ATP:AMP phosphotransferase | ATP + AMP <=> 2 ADP | cytosol | 2.7.4.3 | - | -
AMP phosphoribohydrolase | H2O + AMP <=> ribose-5-phosphate + Adenine | cytosol | 3.2.2.4 | - | -
AMP:pyrophosphate phosphoribosyltransferase | PRPP + Adenine => PPi + AMP | cytosol | 2.4.2.7, 2.4.2.8 | - | -
Adenosine:orthophosphate ribosyltransferase | Phosphate + H+ + Adenosine <=> Adenine + Ribose 1-phosphate | cytosol | 2.4.2.1 | - | -
Deoxyadenosine:orthophosphate ribosyltransferase | Phosphate + H+ + Deoxyadenosine <=> Adenine + deoxyribose-1-phosphate | cytosol | 2.4.2.1, 2.4.2.4 | - | -
Deoxyguanosine:orthophosphate ribosyltransferase | Phosphate + H+ + Deoxyguanosine <=> Guanine + deoxyribose-1-phosphate | cytosol | 2.4.2.1, 2.4.2.4 | - | -
GMP:pyrophosphate phosphoribosyltransferase | PRPP + Guanine => PPi + GMP | cytosol | 2.4.2.7, 2.4.2.8, 2.4.2.22 | - | -
ATP:(d)GMP phosphotransferase | ATP + GMP <=> ADP + GDP | cytosol | 2.7.4.8 | - | -
Guanosine 5'-monophosphate phosphohydrolase | H2O + GMP => Phosphate + H+ + Guanosine | cytosol | 3.1.3.5, 3.1.3.5 | - | -
guanosine:orthophosphate ribosyltransferase | Phosphate + H+ + Guanosine <=> Guanine + Ribose 1-phosphate | cytosol | 2.4.2.1, 2.4.2.15 | - | -
Guanine aminohydrolase | H2O + H+ + Guanine => NH3 + XAN | cytosol | 3.5.4.3 | - | -
XMP:pyrophosphate phosphoribosyltransferase | PRPP + XAN => PPi + XMP | cytosol | 2.4.2.22, 2.4.2.8 | - | -
IMP:NAD+ oxidoreductase | H2O + NAD + IMP <=> NADH + H+ + XMP | cytosol | 1.1.1.205 | - | -
Xanthosine-5'-phosphate:ammonia ligase (AMP-forming) | ATP + NH3 + XMP <=> PPi + AMP + H+ + GMP | cytosol | 6.3.4.1, 6.3.5.2 | - | -
Xanthosine-5'-phosphate:L-glutamine amido-ligase (AMP-forming) | H2O + ATP + L-Glutamine + XMP => PPi + AMP + L-Glutamate + H+ + GMP | cytosol | 6.3.5.2 | - | -
Xanthosine 5'-phosphate phosphohydrolase | H2O + XMP => Phosphate + H+ + Xanthosine | cytosol | 3.1.3.5, 3.1.3.5 | - | -
Xanthosine:orthophosphate ribosyltransferase | Phosphate + H+ + Xanthosine <=> XAN + Ribose 1-phosphate | cytosol | 2.4.2.1 | - | -
inosine:orthophosphate ribosyltransferase | Phosphate + H+ + Inosine <=> HYXN + Ribose 1-phosphate | cytosol | 2.4.2.1, 2.4.2.15 | - | -
IMP:pyrophosphate phosphoribosyltransferase | PRPP + HYXN => PPi + IMP | cytosol | 2.4.2.8 | - | -
Inosine 5'-monophosphate phosphohydrolase | H2O + IMP => Phosphate + H+ + Inosine | cytosol | 3.1.3.5, 3.1.3.5 | - | -
IMP 1,2-hydrolase (decyclizing) | H2O + IMP <=> FAICAR | cytosol | 3.5.4.10 | - | -
IMP:L-aspartate ligase (GDP-forming) | GTP + L-Aspartate + IMP <=> Phosphate + GDP + 2 H+ + Adenylosuccinate | cytosol | 6.3.4.4 | - | -
N6-(1,2-Dicarboxyethyl)AMP AMP-lyase | Adenylosuccinate <=> AMP + Fumarate | cytosol | 4.3.2.2 | - | -
1-(5'-Phosphoribosyl)-5-amino-4-(N-succinocarboxamide)-imidazole | SAICAR <=> Fumarate + AICAR | cytosol | 4.3.2.2 | - | -
10-Formyltetrahydrofolate:5'-phosphoribosyl-5-amino-4- | 10-Formyltetrahydrofolate + AICAR => Tetrahydrofolate + FAICAR | cytosol | 2.1.2.3 | - | -
Deoxyinosine:orthophosphate ribosyltransferase | Phosphate + H+ + Deoxyinosine <=> HYXN + deoxyribose-1-phosphate | cytosol | 2.4.2.1, 2.4.2.4 | - | -
Adenosine 5'-monophosphate phosphohydrolase | H2O + AMP => Phosphate + H+ + Adenosine | cytosol | 3.1.3.5, 3.1.3.5 | - | -
ATP:adenosine 5'-phosphotransferase | ATP + Adenosine => ADP + AMP | cytosol | 2.7.1.20, 2.7.1.74 | - | -
P1,P3-Bis(5'-adenosyl) triphosphate adenylohydrolase | H2O + ApppA => ADP + AMP | cytosol | 3.6.1.29 | - | -
ATP:nucleoside-diphosphate phosphatransferase | ATP + GDP <=> ADP + GTP | cytosol | 2.7.4.6 | - | -
ATP:nucleoside-diphosphate phosphatransferase | ATP + NDP <=> ADP + NTP | cytosol | 2.7.4.6 | - | -
Guanosine 5'-triphosphate pyrophosphohydrolase | H2O + GTP => PPi + GMP | cytosol | 3.6.1.8, 3.6.1.19 | - | -
ATP:GTP 3'-pyrophosphotransferase | ATP + GTP => AMP + Guanosine 5'-triphosphate,3'-diphosphate | cytosol | 2.7.6.5 | - | -
Guanosine 3'-diphosphate 5'-triphosphate 5'-phosphohydrolase | H2O + Guanosine 5'-triphosphate,3'-diphosphate => Phosphate + H+ + Guanosine 3',5'-bis(diphosphate) | cytosol | 3.6.1.11, 3.6.1.40 | - | -
GTP:pyruvate O2-phosphotransferase | GDP + Phosphoenolpyruvate => Pyruvate + GTP | cytosol | 2.7.1.40 | - | -
GTP pyrophosphate-lyase (cyclizing) | GTP => PPi + cGMP | cytosol | 4.6.1.1, 4.6.1.2 | - | -
ATP:nucleoside-diphosphate phosphatransferase | ATP + IDP <=> ADP + ITP | cytosol | 2.7.4.6 | - | -
Inosine 5'-triphosphate pyrophosphohydrolase | H2O + ITP => PPi + IMP | cytosol | 3.6.1.8, 3.6.1.19 | - | -
ADPribose ribophosphohydrolase | H2O + ADPribose => AMP + ribose-5-phosphate | cytosol | 3.6.1.13 | - | -
5-Phosphoribosylamine:pyrophosphate phosphoribosyltransferase | H2O + L-Glutamine + PRPP => PPi + L-Glutamate + 5-Phosphoribosylamine | cytosol | 2.4.2.14 | - | -
5-Phospho-D-ribosylamine:glycine ligase (ADP-forming) | ATP + Glycine + 5-Phosphoribosylamine => ADP + Phosphate + H+ + GAR | cytosol | 6.3.4.13 | - | -
10-Formyltetrahydrofolate:5'-phosphoribosylglycinamide | 10-Formyltetrahydrofolate + GAR => H+ + Tetrahydrofolate + N-Formyl-GAR | cytosol | 2.1.2.2 | - | -
5'-Phosphoribosylformylglycinamide:L-glutamine amido-ligase | H2O + ATP + L-Glutamine + N-Formyl-GAR => ADP + Phosphate + L-Glutamate + H+ + 5'-Phosphoribosylformylglycinamidine | cytosol | 6.3.5.3 | - | -
2-(Formamido)-N1-(5-phosphoribosyl)acetamidine cyclo-ligase | ATP + 5'-Phosphoribosylformylglycinamidine <=> ADP + Phosphate + H+ + AIR | cytosol | 6.3.3.1 | - | -
XTP pyrophosphohydrolase | H2O + XTP => PPi + XMP | cytosol | 3.6.1.19 | - | -
ATP:nucleoside-diphosphate phosphatransferase | ATP + dIDP <=> ADP + dITP | cytosol | 2.7.4.6 | - | -
2'-Deoxyinosine-5'-triphosphate pyrophosphohydrolase | H2O + dITP => PPi + dIMP | cytosol | 3.6.1.19 | - | -
2',3'-Cyclic AMP 3'-nucleotidohydrolase | H2O + 2',3'-Cyclic AMP => 3'-AMP | cytosol | 3.1.4.16 | - | -
3'-Adenosine monophosphate phosphohydrolase | H2O + 3'-AMP => Phosphate + H+ + Adenosine | cytosol | 3.1.3.6 | - | -
1-(5'-Phosphoribosyl)-5-amino-4-imidazolecarboxamide:pyrophosphate | PRPP + 5-Amino-4-imidazolecarboxyamide => PPi + AICAR | cytosol | 2.4.2.7 | - | -
1-(5-Phosphoribosyl)-5-amino-4-carboxyimidazole:L-aspartate ligase | ATP + L-Aspartate + 5'-Phosphoribosyl-4-carboxy-5-aminoimidazole => ADP + Phosphate + 2 H+ + SAICAR | cytosol | 6.3.2.6 | - | -
2',3'-Cyclic GMP 3'-nucleotidohydrolase | H2O + 2',3'-Cyclic GMP => Gp | cytosol | 3.1.4.16 | - | -
Guanosine 3'-phosphate phosphohydrolase | H2O + Gp => Phosphate + H+ + Guanosine | cytosol | 3.1.3.6 | - | -
5-Hydroxyisourate amidohydrolase | H2O + 5-Hydroxyisourate => H+ + 5-Hydroxy-2-oxo-4-ureido-2,5-dihydro-1H-imidazole-5-carboxylate | cytosol | 3.5.2.17 | - | -
5-carboxyamino-1-(5-phospho-D-ribosyl)imidazole carboxymutase | 5'-Phosphoribosyl-4-carboxy-5-aminoimidazole => H+ + 5-phosphoribosyl-5-carboxyaminoimidazole | cytosol | 5.4.99.18 | - | -
Ribonucleotide reductase: GDP | GDP + trdrd => H2O + dGDP + trdox | cytosol | 1.17.4.1 | - | -
ATP:nucleoside-diphosphate phosphatransferase | ATP + dGDP <=> ADP + dGTP | cytosol | 2.7.4.6 | - | -
2'-Deoxyguanosine 5'-triphosphate pyrophosphohydrolase | H2O + dGTP => PPi + dGMP | cytosol | 3.6.1.19 | - | -
2'-Deoxyguanosine 5'-monophosphate phosphohydrolase | H2O + dGMP => Phosphate + H+ + Deoxyguanosine | cytosol | 3.1.3.5, 3.1.3.5 | - | -
dGTP triphosphohydrolase | H+ + Deoxyguanosine + Triphosphate => H2O + dGTP | cytosol | 3.1.5.1 | - | -
ATP:(d)GMP phosphotransferase | ATP + dGMP <=> ADP + dGDP | cytosol | 2.7.4.12, 2.7.4.8 | - | -
dATP:pyruvate O2-phosphotransferase | Phosphoenolpyruvate + dGDP => Pyruvate + dGTP | cytosol | 2.7.1.40 | - | -
Ribonucleotide reductase: GTP | GTP + trdrd => H2O + dGTP + trdox | cytosol | 1.17.4.2 | - | -
3'-Phosphoadenylylsulfate nucleotidohydrolase | H2O + 3-phosphoadenylylsulfate => Adenosine 3-5-bisphosphate + Sulfate + H+ | cytosol | 3.6.1.9, 3.6.2.2 | - | -
ATP:sulfate adenylyltransferase | ATP + Sulfate + H+ => PPi + APS | cytosol | 2.7.7.4 | - | -
ATP:adenylylsulfate 3'-phosphotransferase | ATP + APS => ADP + 3-phosphoadenylylsulfate | cytosol | 2.7.1.25 | - | -

Subsystem: Purine metabolism